# Fatty acid degradation - Pyrococcus furiosus COM1
KEGG pathway pfi00071
Organism: Pyrococcus furiosus COM1 (Prokaryotes > Archaea > Methanobacteriota > Pyrococcus)
Derived from the reference map by orthology, which does not show that the pathway is active here.
Class: Metabolism > Lipid metabolism

## Reactions
  3-Oxohexanoyl-CoA <=> Butanoyl-CoA + Acetyl-CoA. Acetyl-CoA + Butanoyl-CoA <=> CoA + 3-Oxohexanoyl-CoA (R01177, EC 2.3.1.9). Catalysed by acetyl-CoA C-acetyltransferase: PFC_04095.
  Acetoacetyl-CoA <=> Acetyl-CoA. 2 Acetyl-CoA <=> CoA + Acetoacetyl-CoA (R00238, EC 2.3.1.9). Catalysed by acetyl-CoA C-acetyltransferase: PFC_04095.
  Primary alcohol <=> Aldehyde. Primary alcohol + NAD+ <=> Aldehyde + NADH + H+ (R00623, EC 1.1.1.1). Catalysed by alcohol dehydrogenase: PFC_07825.
  Oxidized rubredoxin => Reduced rubredoxin. 2 Reduced rubredoxin + NAD+ + H+ <=> 2 Oxidized rubredoxin + NADH (R02000, EC 1.18.1.4). Catalysed by rubredoxin---NAD(P)+ reductase: PFC_05200.
  Reduced rubredoxin <=> Oxidized rubredoxin. 2 Reduced rubredoxin + NADP+ + H+ <=> 2 Oxidized rubredoxin + NADPH (R02002, EC 1.18.1.4). Catalysed by rubredoxin---NAD(P)+ reductase: PFC_05200.
